Rectum.out.p_ctg.gfa.seq.fa.len.circular.fa.090 (ParkinsonLab/ChickenGIT_modeling): L-lysine biosynthesis VI
Organism: an organism or community that the file does not name
8 reactions and 5 genes.

1. ATP:L-aspartate 4-phosphotransferase (rxn00337_c0), EC 2.7.2.4
   ATP + L-Aspartate <-> ADP + 4-Phospho-L-aspartate  (cytosol)
   Genes: Rectum_out_p_ctg_gfa_seq_fa_len_circular_985413_986576

2. L-Aspartate-4-semialdehyde:NADP+ oxidoreductase (phosphorylating) (rxn01643_c0), EC 1.2.1.11
   Phosphate + NADP + L-Aspartate4-semialdehyde <-> H+ + NADPH + 4-Phospho-L-aspartate  (cytosol)
   Genes: Rectum_out_p_ctg_gfa_seq_fa_len_circular_735849_735031

3. L-Aspartate-4-semialdehyde hydro-lyase (adding pyruvate and cyclizing) (rxn01644_c0), EC 4.3.3.7, 4.2.1.52
   Pyruvate + L-Aspartate4-semialdehyde -> H2O + H+ + (2S,4S)-4-Hydroxy-2,3,4,5-tetrahydrodipicolinate  (cytosol)
   Genes: Rectum_out_p_ctg_gfa_seq_fa_len_circular_733151_732291

4. 2,3,4,5-Tetrahydrodipicolinate:NAD+ oxidoreductase (rxn02928_c0), EC 1.17.1.8, 1.3.1.26
   H+ + NADH + (2S,4S)-4-Hydroxy-2,3,4,5-tetrahydrodipicolinate -> H2O + NAD + tetrahydrodipicolinate  (cytosol)

5. 2,3,4,5-Tetrahydrodipicolinate:NADP+ oxidoreductase (rxn02929_c0), EC 1.17.1.8, 1.3.1.26
   H+ + NADPH + (2S,4S)-4-Hydroxy-2,3,4,5-tetrahydrodipicolinate -> H2O + NADP + tetrahydrodipicolinate  (cytosol)

6. LL-2,6-Diaminoheptanedioate 2-epimerase (rxn01974_c0), EC 5.1.1.7
   LL-2,6-Diaminopimelate <-> meso-2,6-Diaminopimelate  (cytosol)
   Genes: Rectum_out_p_ctg_gfa_seq_fa_len_circular_846684_847514

7. meso-2,6-diaminoheptanedioate carboxy-lyase (L-lysine-forming) (rxn00313_c0), EC 4.1.1.20
   H+ + meso-2,6-Diaminopimelate -> CO2 + L-Lysine  (cytosol)

8. LL-2,6-diaminoheptanedioate:2-oxoglutarate aminotransferase (rxn07441_c0), EC 2.6.1.83
   2-Oxoglutarate + LL-2,6-Diaminopimelate -> H2O + H+ + L-Glutamate + tetrahydrodipicolinate  (cytosol)
   Genes: Rectum_out_p_ctg_gfa_seq_fa_len_circular_847595_848767

Genes: Rectum_out_p_ctg_gfa_seq_fa_len_circular_985413_986576, Rectum_out_p_ctg_gfa_seq_fa_len_circular_735849_735031, Rectum_out_p_ctg_gfa_seq_fa_len_circular_733151_732291, Rectum_out_p_ctg_gfa_seq_fa_len_circular_846684_847514, Rectum_out_p_ctg_gfa_seq_fa_len_circular_847595_848767